iEZ481_Citrat-MOPS (JuBiotech/Supplement_to_Heinzel_et_al._MaxEnt_2024): Anaplerotic reactions
Organism: an organism or community that the file does not name
8 reactions and 8 genes.

1. aceA
   icit <-> suc + glx  (cytoplasm)
   Genes: aceA

2. aceB
   h2o + accoa + glx -> mal-L + coa  (cytoplasm)
   Genes: aceB

3. mez
   nadp + mal-L -> h + nadph + pyr + co2  (cytoplasm)
   Genes: mez

4. pyc
   atp + pyr + hco3 -> 2 h + adp + pi + oaa  (cytoplasm)
   Genes: pyc

5. pckG
   oaa + gtp -> pep + co2 + gdp  (cytoplasm)
   Genes: pckG

6. ppc
   h2o + pep + co2 -> 3 h + pi + oaa  (cytoplasm)
   Genes: ppc

7. odx
   oaa -> pyr + co2  (cytoplasm)
   Genes: Odx

8. dppt
   h2o + ppi <-> 6 h + 2 pi  (cytoplasm)
   Genes: Pyrophosphate

Genes: mez, aceA, aceB, pckG, ppc, pyc, Pyrophosphate, Odx